Organism: Homo sapiens
Category: Metabolic

## Steps
1. NADH + Dihydroxyacetone phosphate + Hydrogen Ion => NAD + Glycerol 3-phosphate; catalyst: Glycerol-3-phosphate dehydrogenase [NAD(+)], cytoplasmic (GPD1)
2. Nervonoyl-CoA + Glycerol 3-phosphate => Coenzyme A + LPA(24:1(15Z)/0:0); catalyst: Glycerol-3-phosphate acyltransferase 1, mitochondrial (GPAM)
3. Meadoyl-CoA + LPA(24:1(15Z)/0:0) => Coenzyme A + PA(24:1(15Z)/20:3(5Z,8Z,11Z)); catalyst: 1-acyl-sn-glycerol-3-phosphate acyltransferase alpha (AGPAT1)
4. Water + PA(24:1(15Z)/20:3(5Z,8Z,11Z)) => DG(24:1(15Z)/20:3(5Z,8Z,11Z)/0:0) + Phosphate; catalyst: Phosphatidate phosphatase LPIN1 (LPIN1)
5. gamma-Linolenoyl-CoA + DG(24:1(15Z)/20:3(5Z,8Z,11Z)/0:0) => Coenzyme A + TG(24:1(15Z)/20:3(5Z,8Z,11Z)/18:3(6Z,9Z,12Z)); catalyst: Diacylglycerol O-acyltransferase 1 (DGAT1)

## Linked pathways
Glycolysis via Dihydroxyacetone phosphate

## Proteins
Glycerol-3-phosphate acyltransferase 1, mitochondrial (GPAM, Q9HCL2); Glycerol-3-phosphate dehydrogenase [NAD(+)], cytoplasmic (GPD1, P21695); 1-acyl-sn-glycerol-3-phosphate acyltransferase alpha (AGPAT1, Q99943); Diacylglycerol O-acyltransferase 1 (DGAT1, O75907); Phosphatidate phosphatase LPIN1 (LPIN1, Q14693)

## Metabolites
Coenzyme A; DG(24:1(15Z)/20:3(5Z,8Z,11Z)/0:0); Dihydroxyacetone phosphate; Glycerol 3-phosphate; Hydrogen Ion; LPA(24:1(15Z)/0:0); Meadoyl-CoA; NAD; NADH; Nervonoyl-CoA; PA(24:1(15Z)/20:3(5Z,8Z,11Z)); Phosphate; TG(24:1(15Z)/20:3(5Z,8Z,11Z)/18:3(6Z,9Z,12Z)); Water; gamma-Linolenoyl-CoA

## Description
A triglyceride (TG, triacylglycerol, TAG, or triacylglyceride) is an ester derived from glycerol and three fatty acids. Triglycerides are the main constituents of body fat in humans and other animals, as well as vegetable fat. They are also present in the blood to enable the bidirectional transference of adipose fat and blood glucose from the liver, and are a major component of human skin oils. (Wikipedia) De novo biosynthesis of triglycerides is also known as the phosphatidic acid pathway, and it is mainly associated with the liver and adipose tissue. All membrane-localized enzymes are coloured dark green in the image. First, dihydroxyacetone phosphate (or glycerone phosphate) from glycolysis is used by the cytosolic enzyme glycerol-3-phosphate dehydrogenase [NAD(+)] to synthesize sn-glycerol 3-phosphate. Second, the mitochondrial outer membrane enzyme glycerol-3-phosphate acyltransferase esterifies an acyl-group to the sn-1 position of sn-glycerol 3-phosphate to form 1-acyl-sn-glycerol 3-phosphate (lysophosphatidic acid or LPA). The next three steps are localized to the endoplasmic reticulum membrane. The enzyme 1-acyl-sn-glycerol-3-phosphate acyltransferase converts LPA into phosphatidic acid (1,2-diacyl-sn-glycerol 3-phosphate) by esterifying an acyl-group to the sn-2 position of the glycerol backbone. Next, magnesium-dependent phosphatidate phosphatase catalyzes the conversion of phosphatidic acid into diacylglycerol. Last, the enzyme diacylglycerol O-acyltransferase synthesizes triacylglycerol from diacylglycerol and a fatty acyl-CoA.

## References
PMID 18238778, PMID 21873652, PMID 16214399, PMID 8944226, PMID 24549054, PMID 7772607, PMID 14702039, PMID 17974005

Pathway: De Novo Triacylglycerol Biosynthesis TG(24:1(15Z)/20:3(5Z,8Z,11Z)/18:3(6Z,9Z,12Z)) (SMP0023935, PW024810)